One subsystem of SRR9220622.asm1 (Gibbons-Lab/2021_microbiome_course_data), a genome-scale metabolic model of an organism or community that the file does not name: 7 reactions and 11 genes.
The model file names no subsystems; reactions are grouped by the subsystem or pathway that their identifiers have in BiGG, VMH, KEGG or MetaCyc, so a group may be only a fragment of its pathway.

- Acetyl-CoA + Decanoyl CoA <-> 3-Oxododecanoyl-CoA + CoA in the cytosol. Acetyl CoA C acyltransferase  decanoyl CoA (EC 2.3.1.16), encoded by k141_285_22.
- Acetyl-CoA + Dodecanoyl CoA n C120CoA <-> 3-Oxotetradecanoyl-CoA + CoA in the cytosol. Acetyl CoA C acyltransferase  dodecanoyl CoA, encoded by k141_285_22.
- Decanoyl CoA + NAD+ <-> Trans-Dec-2-enoyl-CoA + H+ + NADH in the cytosol. Acyl CoA dehydrogenase  decanoyl CoA (EC 1.3.99.3), encoded by k141_181_155.
- Dodecanoyl CoA n C120CoA + NAD+ <-> H+ + NADH + Trans Dodec 2 enoyl CoA in the cytosol. Acyl CoA dehydrogenase  dodecanoyl CoA, encoded by k141_181_155.
- (S)-3-Hydroxydodecanoyl-CoA <-> H2O + Trans Dodec 2 enoyl CoA in the cytosol. 3 hydroxyacyl CoA dehydratase  3 hydroxydodecanoyl CoA (EC 4.2.1.17, 4.2.1.74), encoded by k141_147_71.
- NAD+ + Palmitoyl-CoA (n-C16:0CoA) <-> H+ + Trans-Hexadec-2-enoyl-CoA + NADH in the cytosol. Acyl-CoA dehydrogenase (hexadecanoyl-CoA), encoded by k141_148_12 or k141_181_155.
- Acetyl-CoA + 17 H+ + 6 Malonyl CoA + 12 NADPH -> 6 CO2 + 7 CoA + 5 H2O + 12 NADP+ + Tetradecanoate (n-C14:0) in the cytosol. B-ketoacyl synthetase (n-C14:0) (EC 2.3.1.41), encoded by (k141_48_40 and k141_518_66 and k141_518_68 and k141_518_69 and k141_518_70) or (k141_330_1 and k141_518_66 and k141_518_68 and k141_518_69 and k141_518_70 and k141_525_45).

Genes: k141_285_22, k141_181_155, k141_148_12, k141_147_71, k141_48_40, k141_518_66, k141_518_68, k141_518_69, k141_518_70, k141_330_1, k141_525_45

Subsystem: Lipids